I49 (AGStecher/OMM12-Resource): 2,4,5-trichlorophenoxyacetate degradation
Organism: Limosilactobacillus reuteri
3 reactions and 1 gene.

reaction | equation | compartment | EC | gene rule | PMID
3-oxoadipate:NAD+ oxidoreductase | H+ + NADH + Maleylacetate → NAD + 3-Oxoadipate | cytosol | 1.3.1.32 | QQR15551_1 | -
3-oxoadipate:NADP+ oxidoreductase | H+ + NADPH + Maleylacetate → NADP + 3-Oxoadipate | cytosol | 1.3.1.32 | QQR15551_1 | -
maleylacetate reductase | H+ + NADH + 5-Methylmaleylacetate → NAD + 2-Methyl-3-oxoadipate | cytosol | 1.3.1.32 | QQR15551_1 | -